Cardiolipin Biosynthesis CL(10:0/10:0/i-19:0/i-22:0) (SMP0175840, PW177532)

Organism: Homo sapiens
Category: Metabolic

Summary
Cardiolipin (CL) is an important component of the inner mitochondrial membrane where it constitutes about 20% of the total lipid composition. It is essential for the optimal function of numerous enzymes that are involved in mitochondrial energy metabolism (Wikipedia). Cardiolipin biosynthesis occurs mainly in the mitochondria, but there also exists an alternative synthesis route for CDP-diacylglycerol that takes place in the endoplasmic reticulum. This second route may supplement this pathway. All membrane-localized enzymes are coloured dark green in the image. First, dihydroxyacetone phosphate (or glycerone phosphate) from glycolysis is used by the cytosolic enzyme glycerol-3-phosphate dehydrogenase [NAD(+)] to synthesize sn-glycerol 3-phosphate. Second, the mitochondrial outer membrane enzyme glycerol-3-phosphate acyltransferase esterifies an acyl-group to the sn-1 position of sn-glycerol 3-phosphate to form 1-acyl-sn-glycerol 3-phosphate (lysophosphatidic acid or LPA). Third, the enzyme 1-acyl-sn-glycerol-3-phosphate acyltransferase converts LPA into phosphatidic acid (PA or 1,2-diacyl-sn-glycerol 3-phosphate) by esterifying an acyl-group to the sn-2 position of the glycerol backbone. PA is then transferred to the inner mitochondrial membrane to continue cardiolipin synthesis. Fourth, magnesium-dependent phosphatidate cytidylyltransferase catalyzes the conversion of PA into CDP-diacylglycerol. Fifth, CDP-diacylglycerol--glycerol-3-phosphate 3-phosphatidyltransferase synthesizes phosphatidylglycerophosphate (PGP). Sixth, phosphatidylglycerophosphatase and protein-tyrosine phosphatase dephosphorylates PGP to form phosphatidylglycerol (PG). Last, cardiolipin synthase catalyzes the synthesis of cardiolipin by transferring a phosphatidyl group from a second CDP-diacylglycerol to PG. It requires a divalent metal cation cofactor.

Reactions among these elements
1. Dihydroxyacetone phosphate + NADH => Glycerol 3-phosphate + NAD; catalyst: Glycerol-3-phosphate dehydrogenase [NAD(+)], cytoplasmic (GPD1)
2. Decanoyl-CoA + Glycerol 3-phosphate => Coenzyme A + LysoPA(10:0/0:0); catalyst: Glycerol-3-phosphate acyltransferase (GPAM), glycerol-3-phosphate acyltransferase
3. LysoPA(10:0/0:0) + Decanoyl-CoA => Coenzyme A + PA(10:0/10:0); catalyst: 1-Acyl-sn-glycerol-3-phosphate acyltransferase epsilon

Proteins
Glycerol-3-phosphate dehydrogenase [NAD(+)], cytoplasmic (GPD1, P21695); 1-Acyl-sn-glycerol-3-phosphate acyltransferase epsilon (AGPAT5, Q9NUQ2); Phosphatidate cytidylyltransferase 2 (CDS2, O95674); CDP-diacylglycerol--glycerol-3-phosphate 3-phosphatidyltransferase, mitochondrial (PGS1, Q32NB8); Phosphatidylglycerophosphatase and protein-tyrosine phosphatase 1 (PTPMT1, Q8WUK0); Cardiolipin synthase (CRLS1, Q9UJA2); Glycerol-3-phosphate acyltransferase

Genes in the diagram
GPAM

Metabolites
CDP-DG(10:0/10:0); CDP-DG(i-19:0/i-22:0); Coenzyme A; Cytidine monophosphate; Cytidine triphosphate; Decanoyl-CoA; Dihydroxyacetone phosphate; Glycerol 3-phosphate; Hydrogen Ion; LysoPA(10:0/0:0); NAD; NADH; PA(10:0/10:0); PG(16:0/16:0); PGP(10:0/10:0); Phosphate; Pyrophosphate; Water

References
PMID 16678169, PMID 21173190, PMID 22409430, PMID 16460752, PMID 24549054, PMID 7772607, PMID 14702039, PMID 17974005